One subsystem of GCF_964243965.1 (pascalaldo/bigg_models_data), a genome-scale metabolic model of an organism or community that the file does not name: 17 reactions and 15 genes.
The model file names no subsystems; reactions are grouped by the subsystem or pathway that their identifiers have in BiGG, VMH, KEGG or MetaCyc, so a group may be only a fragment of its pathway.

1. Dihydroxy-acid dehydratase (2,3-dihydroxy-3-methylbutanoate), EC 4.2.1.9
   (R)-2,3-Dihydroxy-3-methylbutanoate → 3-Methyl-2-oxobutanoate + H2O  (cytosol)
   Genes: CLOINNGCF_964243965_05570
   Rhea 24809, 24810; KEGG R04441; MetaNetX MNXR97358

2. 2-isopropylmalate synthase, EC 2.3.3.13
   3-Methyl-2-oxobutanoate + Acetyl-CoA + H2O → 3-Carboxy-3-hydroxy-4-methylpentanoate + Coenzyme A + H+  (cytosol)
   Genes: CLOINNGCF_964243965_17550
   Rhea 21524, 21525; KEGG R01213; MetaNetX MNXR100879

3. 2-isopropylmalate hydratase, EC 4.2.1.33
   2-Isopropylmaleate + H2O ⇌ 3-Carboxy-3-hydroxy-4-methylpentanoate  (cytosol)
   Genes: CLOINNGCF_964243965_17555 and CLOINNGCF_964243965_17560
   Rhea 16293, 16294; KEGG R03968; MetaNetX MNXR100826

4. Valine transaminase, EC 2.6.1.42, 2.6.1.6
   2-Oxoglutarate + L-Valine ⇌ 3-Methyl-2-oxobutanoate + L-Glutamate  (cytosol)
   Genes: CLOINNGCF_964243965_06270
   Rhea 24813, 24814; KEGG R01214; MetaNetX MNXR96230

5. Valine-pyruvate aminotransferase, EC 2.6.1.66
   3-Methyl-2-oxobutanoate + L-Alanine ⇌ Pyruvate + L-Valine  (cytosol)
   Genes: CLOINNGCF_964243965_05510
   Rhea 22912, 22913; KEGG R01215; MetaNetX MNXR105217

6. 2-aceto-2-hydroxybutanoate synthase, EC 2.2.1.6
   2-Oxobutanoate + H+ + Pyruvate → (S)-2-Aceto-2-hydroxybutanoate + CO2  (cytosol)
   Genes: CLOINNGCF_964243965_02505 or CLOINNGCF_964243965_02510 or CLOINNGCF_964243965_05585 or (CLOINNGCF_964243965_02505 and CLOINNGCF_964243965_02510) or (CLOINNGCF_964243965_02505 and CLOINNGCF_964243965_05585)
   Rhea 27654, 27655; KEGG R08648; MetaNetX MNXR95260

7. Ketol-acid reductoisomerase (2-Acetolactate), EC 1.1.1.86
   (S)-2-Aceto-2-hydroxybutanoate + H+ + Nicotinamide adenine dinucleotide phosphate - reduced ⇌ (R)-2,3-Dihydroxy-3-methylpentanoate + Nicotinamide adenine dinucleotide phosphate  (cytosol)
   Genes: CLOINNGCF_964243965_05575
   Rhea 13493, 13494; MetaNetX MNXR100902

8. Dihydroxy-acid dehydratase (2,3-dihydroxy-3-methylpentanoate), EC 4.2.1.9
   (R)-2,3-Dihydroxy-3-methylpentanoate → (S)-3-Methyl-2-oxopentanoate + H2O  (cytosol)
   Genes: CLOINNGCF_964243965_05570
   Rhea 27694, 27695; KEGG R05070; MetaNetX MNXR97359

9. Isoleucine transaminase, EC 2.6.1.42
   2-Oxoglutarate + L-Isoleucine ⇌ (S)-3-Methyl-2-oxopentanoate + L-Glutamate  (cytosol)
   Genes: CLOINNGCF_964243965_06270
   Rhea 24801, 24802; KEGG R02199; MetaNetX MNXR96228

10. Leucine transaminase, EC 2.6.1.42, 2.6.1.6, 2.6.1.67
   2-Oxoglutarate + L-Leucine ⇌ 4-Methyl-2-oxopentanoate + L-Glutamate  (cytosol)
   Genes: CLOINNGCF_964243965_06270
   Rhea 18321, 18322; KEGG R01090; MetaNetX MNXR96229

11. Acetolactate synthase, EC 2.2.1.6
   H+ + 2 Pyruvate → (S)-2-Acetolactate + CO2  (cytosol)
   Genes: CLOINNGCF_964243965_02505 or CLOINNGCF_964243965_02510 or CLOINNGCF_964243965_05585 or (CLOINNGCF_964243965_02505 and CLOINNGCF_964243965_02510)
   Rhea 25249, 25250; KEGG R00226; MetaNetX MNXR95271

12. Ketol-acid reductoisomerase (2,3-dihydroxy-3-methylbutanoate), EC 1.1.1.383, 1.1.1.86
   (R)-2,3-Dihydroxy-3-methylbutanoate + Nicotinamide adenine dinucleotide phosphate ⇌ (S)-2-Acetolactate + H+ + Nicotinamide adenine dinucleotide phosphate - reduced  (cytosol)
   Genes: CLOINNGCF_964243965_05575
   Rhea 22068, 22069; KEGG R04439; MetaNetX MNXR97523

13. 3-isopropylmalate dehydrogenase, EC 1.1.1.85
   3-Carboxy-2-hydroxy-4-methylpentanoate + Nicotinamide adenine dinucleotide → 3-Carboxy-4-methyl-2-oxopentanoate + H+ + Nicotinamide adenine dinucleotide - reduced  (cytosol)
   Genes: CLOINNGCF_964243965_09210 or CLOINNGCF_964243965_17565
   Rhea 10892, 10893; KEGG R04426; MetaNetX MNXR100878

14. 2-Oxo-4-methyl-3-carboxypentanoate decarboxylation, EC 1.1.1.85
   3-Carboxy-4-methyl-2-oxopentanoate + H+ → 4-Methyl-2-oxopentanoate + CO2  (cytosol)
   Genes: CLOINNGCF_964243965_09210 or CLOINNGCF_964243965_17565 (can also be spontaneous)
   Rhea 25078, 25079; KEGG R01652; MetaNetX MNXR102180

15. 3-isopropylmalate dehydratase, EC 4.2.1.33
   3-Carboxy-2-hydroxy-4-methylpentanoate ⇌ 2-Isopropylmaleate + H2O  (cytosol)
   Genes: CLOINNGCF_964243965_17555 and CLOINNGCF_964243965_17560
   Rhea 10676, 10677; KEGG R04001; MetaNetX MNXR100827

16. MB2CFO
   Flavin adenine dinucleotide oxidized + 2-methylbutanoyl-CoA → Trans-2-Methylbut-2-enoyl-CoA + Flavin adenine dinucleotide reduced + 4 H+  (cytosol)
   Genes: CLOINNGCF_964243965_14645

17. L-threonine deaminase, EC 4.3.1.19
   L-Threonine → 2-Oxobutanoate + Ammonium  (cytosol)
   Genes: CLOINNGCF_964243965_05590 or CLOINNGCF_964243965_07990
   Rhea 22108, 22109; KEGG R00996; MetaNetX MNXR104714

Genes: CLOINNGCF_964243965_02505, CLOINNGCF_964243965_02510, CLOINNGCF_964243965_05585, CLOINNGCF_964243965_05570, CLOINNGCF_964243965_06270, CLOINNGCF_964243965_09210, CLOINNGCF_964243965_17565, CLOINNGCF_964243965_17555, CLOINNGCF_964243965_17560, CLOINNGCF_964243965_17550, CLOINNGCF_964243965_05575, CLOINNGCF_964243965_14645, CLOINNGCF_964243965_05590, CLOINNGCF_964243965_07990, CLOINNGCF_964243965_05510

Subsystem: Valine, leucine, and isoleucine metabolism